Glutathione metabolism in Lactococcus lactis subsp lactis YF11
Subsystem of AGORA2 Lactococcus lactis subsp lactis YF11, a genome-scale metabolic model of Lactococcus lactis subsp lactis YF11, version 2.01. It holds 4 reactions and 2 genes.
Reactions are grouped by the subsystem they have in other AGORA2 strains.

1. Alanyl Aminopeptidase (Cys-Gly), EC 3.4.11.1, 3.4.11.2, 3.4.11.23, 3.4.13.-, 3.4.13.18
   L-cysteinylglycine + Water => L-cysteine + Glycine  (cytoplasm)
   Genes: OUA_RS0102720 or OUA_RS0103240
   Rhea 28786; KEGG R00899; MetaNetX MNXR95828

2. Gamma-Glutamylcysteine Synthetase, EC 6.3.2.2
   ATP + L-cysteine + L-glutamate => ADP + gamma-L-Glutamyl-L-cysteine + proton + hydrogenphosphate  (cytoplasm)
   Rhea 13288; KEGG R00894; MetaNetX MNXR100074

3. Glutathione Synthetase, EC 6.3.2.3
   ATP + gamma-L-Glutamyl-L-cysteine + Glycine => ADP + Reduced glutathione + proton + hydrogenphosphate  (cytoplasm)
   Rhea 13560; KEGG R00497; MetaNetX MNXR100450

4. Gamma-glutamyltransferase, EC 2.3.2.2
   L-cysteinylglycine + L-glutamate => Reduced glutathione + Water  (cytoplasm)
   MetaNetX MNXR31648